A KEGG organism pathway
Organism: Paenibacillus rhizovicinus (Prokaryotes > Bacteria > Bacilli > Paenibacillus)
Genes are placed on KEGG's reference pathway by orthology. The organism may not use every step.

Reaction sequence 1:
1) Acetyl-[acyl-carrier protein] + Malonyl-[acyl-carrier protein] => Acetoacetyl-[acp]. Acetyl-[acyl-carrier protein] + Malonyl-[acyl-carrier protein] <=> Acetoacetyl-[acp] + CO2 + Acyl-carrier protein (R04355, EC 2.3.1.179). Catalysed by 3-oxoacyl-[acyl-carrier-protein] synthase II: fabF (GZH47_04090), GZH47_16890, fabF (GZH47_29230).
2) Acetoacetyl-[acp] => (3R)-3-Hydroxybutanoyl-[acyl-carrier protein]. (3R)-3-Hydroxybutanoyl-[acyl-carrier protein] + NADP+ <=> Acetoacetyl-[acp] + NADPH + H+ (R04533, EC 1.1.1.100). Catalysed by 3-oxoacyl-[acyl-carrier protein] reductase: GZH47_00405, GZH47_03590, fabG (GZH47_04100), GZH47_06370, GZH47_07665, GZH47_16900, GZH47_17180, GZH47_19220, GZH47_19600, GZH47_22800, GZH47_25065, GZH47_31190.
3) (3R)-3-Hydroxybutanoyl-[acyl-carrier protein] => But-2-enoyl-[acyl-carrier protein]. (3R)-3-Hydroxybutanoyl-[acyl-carrier protein] <=> But-2-enoyl-[acyl-carrier protein] + H2O (R04428, EC 4.2.1.59). Catalysed by 3-hydroxyacyl-[acyl-carrier-protein] dehydratase: fabZ (GZH47_18300).
4) But-2-enoyl-[acyl-carrier protein] => Butyryl-[acp]. Butyryl-[acp] + NAD+ <=> But-2-enoyl-[acyl-carrier protein] + NADH + H+ (R04429, EC 1.3.1.9). Catalysed by enoyl-[acyl-carrier protein] reductase I: fabI (GZH47_12155); enoyl-[acyl-carrier protein] reductase / trans-2-enoyl-CoA reductase (NAD+): GZH47_25980. Alternatively: Butyryl-[acp] + NADP+ <=> But-2-enoyl-[acyl-carrier protein] + NADPH + H+ (R04430, EC 1.3.1.10). Catalysed by enoyl-[acyl-carrier protein] reductase I: fabI.
5) Butyryl-[acp] + Malonyl-[acyl-carrier protein] => 3-Oxohexanoyl-[acp]. Butyryl-[acp] + Malonyl-[acyl-carrier protein] <=> 3-Oxohexanoyl-[acp] + CO2 + Acyl-carrier protein (R04952, EC 2.3.1.179). Catalysed by 3-oxoacyl-[acyl-carrier-protein] synthase II: fabF, GZH47_16890.
6) 3-Oxohexanoyl-[acp] => (3R)-3-Hydroxyhexanoyl-[acyl-carrier protein]. (3R)-3-Hydroxyhexanoyl-[acyl-carrier protein] + NADP+ <=> 3-Oxohexanoyl-[acp] + NADPH + H+ (R04953, EC 1.1.1.100). Catalysed by 3-oxoacyl-[acyl-carrier protein] reductase: GZH47_00405, GZH47_03590, fabG, GZH47_06370, GZH47_07665, GZH47_16900, GZH47_17180, GZH47_19220, GZH47_19600, GZH47_22800, GZH47_25065, GZH47_31190.
7) (3R)-3-Hydroxyhexanoyl-[acyl-carrier protein] => trans-Hex-2-enoyl-[acp]. (3R)-3-Hydroxyhexanoyl-[acyl-carrier protein] <=> trans-Hex-2-enoyl-[acp] + H2O (R04954, EC 4.2.1.59). Catalysed by 3-hydroxyacyl-[acyl-carrier-protein] dehydratase: fabZ.
8) trans-Hex-2-enoyl-[acp] => Hexanoyl-[acp]. Hexanoyl-[acp] + NAD+ <=> trans-Hex-2-enoyl-[acp] + NADH + H+ (R04955, EC 1.3.1.9). Catalysed by enoyl-[acyl-carrier protein] reductase I: fabI; enoyl-[acyl-carrier protein] reductase / trans-2-enoyl-CoA reductase (NAD+): GZH47_25980. Alternatively: Hexanoyl-[acp] + NADP+ <=> trans-Hex-2-enoyl-[acp] + NADPH + H+ (R04956, EC 1.3.1.10). Catalysed by enoyl-[acyl-carrier protein] reductase I: fabI.
9) Hexanoyl-[acp] + Malonyl-[acyl-carrier protein] => 3-Oxooctanoyl-[acp]. Hexanoyl-[acp] + Malonyl-[acyl-carrier protein] <=> 3-Oxooctanoyl-[acp] + CO2 + Acyl-carrier protein (R04957, EC 2.3.1.179). Catalysed by 3-oxoacyl-[acyl-carrier-protein] synthase II: fabF, GZH47_16890.
10) 3-Oxooctanoyl-[acp] => (3R)-3-Hydroxyoctanoyl-[acyl-carrier protein]. (3R)-3-Hydroxyoctanoyl-[acyl-carrier protein] + NADP+ <=> 3-Oxooctanoyl-[acp] + NADPH + H+ (R04536, EC 1.1.1.100). Catalysed by 3-oxoacyl-[acyl-carrier protein] reductase: GZH47_00405, GZH47_03590, fabG, GZH47_06370, GZH47_07665, GZH47_16900, GZH47_17180, GZH47_19220, GZH47_19600, GZH47_22800, GZH47_25065, GZH47_31190.
11) (3R)-3-Hydroxyoctanoyl-[acyl-carrier protein] => trans-Oct-2-enoyl-[acp]. (3R)-3-Hydroxyoctanoyl-[acyl-carrier protein] <=> trans-Oct-2-enoyl-[acp] + H2O (R04537, EC 4.2.1.59). Catalysed by 3-hydroxyacyl-[acyl-carrier-protein] dehydratase: fabZ.
12) trans-Oct-2-enoyl-[acp] => Octanoyl-[acp]. Octanoyl-[acp] + NAD+ <=> trans-Oct-2-enoyl-[acp] + NADH + H+ (R04958, EC 1.3.1.9). Catalysed by enoyl-[acyl-carrier protein] reductase I: fabI; enoyl-[acyl-carrier protein] reductase / trans-2-enoyl-CoA reductase (NAD+): GZH47_25980. Alternatively: Octanoyl-[acp] + NADP+ <=> trans-Oct-2-enoyl-[acp] + NADPH + H+ (R04959, EC 1.3.1.10). Catalysed by enoyl-[acyl-carrier protein] reductase I: fabI.
13) Octanoyl-[acp] + Malonyl-[acyl-carrier protein] => 3-Oxodecanoyl-[acp]. Octanoyl-[acp] + Malonyl-[acyl-carrier protein] <=> 3-Oxodecanoyl-[acp] + CO2 + Acyl-carrier protein (R04960, EC 2.3.1.179). Catalysed by 3-oxoacyl-[acyl-carrier-protein] synthase II: fabF, GZH47_16890.
14) 3-Oxodecanoyl-[acp] => (3R)-3-Hydroxydecanoyl-[acyl-carrier protein]. (3R)-3-Hydroxydecanoyl-[acyl-carrier protein] + NADP+ <=> 3-Oxodecanoyl-[acp] + NADPH (R04534, EC 1.1.1.100). Catalysed by 3-oxoacyl-[acyl-carrier protein] reductase: GZH47_00405, GZH47_03590, fabG, GZH47_06370, GZH47_07665, GZH47_16900, GZH47_17180, GZH47_19220, GZH47_19600, GZH47_22800, GZH47_25065, GZH47_31190.
15) (3R)-3-Hydroxydecanoyl-[acyl-carrier protein] => trans-Dec-2-enoyl-[acp]. (3R)-3-Hydroxydecanoyl-[acyl-carrier protein] <=> trans-Dec-2-enoyl-[acp] + H2O (R04535, EC 4.2.1.59). Catalysed by 3-hydroxyacyl-[acyl-carrier-protein] dehydratase: fabZ.
16) trans-Dec-2-enoyl-[acp] => Decanoyl-[acp]. Decanoyl-[acp] + NAD+ <=> trans-Dec-2-enoyl-[acp] + NADH + H+ (R04961, EC 1.3.1.9). Catalysed by enoyl-[acyl-carrier protein] reductase I: fabI; enoyl-[acyl-carrier protein] reductase / trans-2-enoyl-CoA reductase (NAD+): GZH47_25980. Alternatively: Decanoyl-[acp] + NADP+ <=> trans-Dec-2-enoyl-[acp] + NADPH + H+ (R04962, EC 1.3.1.10). Catalysed by enoyl-[acyl-carrier protein] reductase I: fabI.
17) Decanoyl-[acp] + Malonyl-[acyl-carrier protein] => 3-Oxododecanoyl-[acp]. Decanoyl-[acp] + Malonyl-[acyl-carrier protein] <=> 3-Oxododecanoyl-[acp] + CO2 + Acyl-carrier protein (R04963, EC 2.3.1.179). Catalysed by 3-oxoacyl-[acyl-carrier-protein] synthase II: fabF, GZH47_16890.
18) 3-Oxododecanoyl-[acp] => (3R)-3-Hydroxydodecanoyl-[acyl-carrier protein]. (3R)-3-Hydroxydodecanoyl-[acyl-carrier protein] + NADP+ <=> 3-Oxododecanoyl-[acp] + NADPH + H+ (R04964, EC 1.1.1.100). Catalysed by 3-oxoacyl-[acyl-carrier protein] reductase: GZH47_00405, GZH47_03590, fabG, GZH47_06370, GZH47_07665, GZH47_16900, GZH47_17180, GZH47_19220, GZH47_19600, GZH47_22800, GZH47_25065, GZH47_31190.
19) (3R)-3-Hydroxydodecanoyl-[acyl-carrier protein] => trans-Dodec-2-enoyl-[acp]. (3R)-3-Hydroxydodecanoyl-[acyl-carrier protein] <=> trans-Dodec-2-enoyl-[acp] + H2O (R04965, EC 4.2.1.59). Catalysed by 3-hydroxyacyl-[acyl-carrier-protein] dehydratase: fabZ.
20) trans-Dodec-2-enoyl-[acp] => Dodecanoyl-[acyl-carrier protein]. Dodecanoyl-[acyl-carrier protein] + NAD+ <=> trans-Dodec-2-enoyl-[acp] + NADH + H+ (R04724, EC 1.3.1.9). Catalysed by enoyl-[acyl-carrier protein] reductase I: fabI; enoyl-[acyl-carrier protein] reductase / trans-2-enoyl-CoA reductase (NAD+): GZH47_25980. Alternatively: Dodecanoyl-[acyl-carrier protein] + NADP+ <=> trans-Dodec-2-enoyl-[acp] + NADPH + H+ (R04725, EC 1.3.1.10). Catalysed by enoyl-[acyl-carrier protein] reductase I: fabI.
21) Dodecanoyl-[acyl-carrier protein] + Malonyl-[acyl-carrier protein] => 3-Oxotetradecanoyl-[acp]. Dodecanoyl-[acyl-carrier protein] + Malonyl-[acyl-carrier protein] <=> 3-Oxotetradecanoyl-[acp] + CO2 + Acyl-carrier protein (R04726, EC 2.3.1.179). Catalysed by 3-oxoacyl-[acyl-carrier-protein] synthase II: fabF, GZH47_16890.
22) 3-Oxotetradecanoyl-[acp] => (3R)-3-Hydroxytetradecanoyl-[acyl-carrier protein]. (3R)-3-Hydroxytetradecanoyl-[acyl-carrier protein] + NADP+ <=> 3-Oxotetradecanoyl-[acp] + NADPH + H+ (R04566, EC 1.1.1.100). Catalysed by 3-oxoacyl-[acyl-carrier protein] reductase: GZH47_00405, GZH47_03590, fabG, GZH47_06370, GZH47_07665, GZH47_16900, GZH47_17180, GZH47_19220, GZH47_19600, GZH47_22800, GZH47_25065, GZH47_31190.
23) (3R)-3-Hydroxytetradecanoyl-[acyl-carrier protein] => trans-Tetradec-2-enoyl-[acp]. (3R)-3-Hydroxytetradecanoyl-[acyl-carrier protein] <=> trans-Tetradec-2-enoyl-[acp] + H2O (R04568, EC 4.2.1.59). Catalysed by 3-hydroxyacyl-[acyl-carrier-protein] dehydratase: fabZ.
24) trans-Tetradec-2-enoyl-[acp] => Tetradecanoyl-[acp]. Tetradecanoyl-[acp] + NAD+ <=> trans-Tetradec-2-enoyl-[acp] + NADH + H+ (R04966, EC 1.3.1.9). Catalysed by enoyl-[acyl-carrier protein] reductase I: fabI; enoyl-[acyl-carrier protein] reductase / trans-2-enoyl-CoA reductase (NAD+): GZH47_25980. Alternatively: Tetradecanoyl-[acp] + NADP+ <=> trans-Tetradec-2-enoyl-[acp] + NADPH + H+ (R04967, EC 1.3.1.10). Catalysed by enoyl-[acyl-carrier protein] reductase I: fabI.
25) Tetradecanoyl-[acp] + Malonyl-[acyl-carrier protein] => 3-Oxohexadecanoyl-[acp]. Tetradecanoyl-[acp] + Malonyl-[acyl-carrier protein] <=> 3-Oxohexadecanoyl-[acp] + CO2 + Acyl-carrier protein (R04968, EC 2.3.1.179). Catalysed by 3-oxoacyl-[acyl-carrier-protein] synthase II: fabF, GZH47_16890.
26) 3-Oxohexadecanoyl-[acp] => (3R)-3-Hydroxypalmitoyl-[acyl-carrier protein]. (3R)-3-Hydroxypalmitoyl-[acyl-carrier protein] + NADP+ <=> 3-Oxohexadecanoyl-[acp] + NADPH + H+ (R04543, EC 1.1.1.100). Catalysed by 3-oxoacyl-[acyl-carrier protein] reductase: GZH47_00405, GZH47_03590, fabG, GZH47_06370, GZH47_07665, GZH47_16900, GZH47_17180, GZH47_19220, GZH47_19600, GZH47_22800, GZH47_25065, GZH47_31190.
27) (3R)-3-Hydroxypalmitoyl-[acyl-carrier protein] => trans-Hexadec-2-enoyl-[acp]. (3R)-3-Hydroxypalmitoyl-[acyl-carrier protein] <=> trans-Hexadec-2-enoyl-[acp] + H2O (R04544, EC 4.2.1.59). Catalysed by 3-hydroxyacyl-[acyl-carrier-protein] dehydratase: fabZ.
28) trans-Hexadec-2-enoyl-[acp] => Hexadecanoyl-[acp]. Hexadecanoyl-[acp] + NAD+ <=> trans-Hexadec-2-enoyl-[acp] + NADH + H+ (R04969, EC 1.3.1.9). Catalysed by enoyl-[acyl-carrier protein] reductase I: fabI; enoyl-[acyl-carrier protein] reductase / trans-2-enoyl-CoA reductase (NAD+): GZH47_25980. Alternatively: Hexadecanoyl-[acp] + NADP+ <=> trans-Hexadec-2-enoyl-[acp] + NADPH + H+ (R04970, EC 1.3.1.10). Catalysed by enoyl-[acyl-carrier protein] reductase I: fabI.

Reaction sequence 2 (genes listed for only part of it):
1) Acetyl-CoA => Malonyl-CoA. ATP + Acetyl-CoA + HCO3- <=> ADP + Orthophosphate + Malonyl-CoA (R00742, EC 6.4.1.2). Catalysed by acetyl-CoA carboxylase, biotin carboxylase subunit: accC (GZH47_05105); acetyl-CoA carboxylase carboxyl transferase subunit alpha: GZH47_07040; acetyl-CoA carboxylase carboxyl transferase subunit beta: GZH47_07045; acetyl-CoA carboxylase biotin carboxyl carrier protein: accB (GZH47_05110).
2) Malonyl-CoA => Malonyl-[acyl-carrier protein]. Malonyl-CoA + Acyl-carrier protein <=> CoA + Malonyl-[acyl-carrier protein] (R01626, EC 2.3.1.39). Catalysed by [acyl-carrier-protein] S-malonyltransferase: fabD (GZH47_04105).
3) From the substrate of step 1: Acetyl-CoA => Acetyl-[acyl-carrier protein]. Reaction R01624. No gene is listed for this step.
4) Acetyl-[acyl-carrier protein] + Malonyl-[acyl-carrier protein] => Acetoacetyl-[acp]. Reaction R04355 (fabF, GZH47_16890), as in step 1 of reaction sequence 1.
- Alternative to steps 3-4: Acetyl-CoA + Malonyl-[acyl-carrier protein] => Acetoacetyl-[acp]. Acetyl-CoA + Malonyl-[acyl-carrier protein] <=> Acetoacetyl-[acp] + CoA + CO2 (R10707, EC 2.3.1.180). Catalysed by 3-oxoacyl-[acyl-carrier-protein] synthase III: GZH47_04110, GZH47_10270, GZH47_23330.

Further reactions:
- (S)-3-Hydroxyhexadecanoyl-CoA <=> 3-Oxopalmitoyl-CoA. (S)-3-Hydroxyhexadecanoyl-CoA + NAD+ <=> 3-Oxopalmitoyl-CoA + NADH + H+ (R04737, EC 1.1.1.35). Catalysed by 3-hydroxyacyl-CoA dehydrogenase: GZH47_12475.
- 3-Oxopalmitoyl-CoA <=> Tetradecanoyl-CoA + Acetyl-CoA. Tetradecanoyl-CoA + Acetyl-CoA <=> CoA + 3-Oxopalmitoyl-CoA (R03991, EC 2.3.1.16). Catalysed by acetyl-CoA acyltransferase: GZH47_12470.
- (S)-3-Hydroxytetradecanoyl-CoA <=> 3-Oxotetradecanoyl-CoA. (S)-3-Hydroxytetradecanoyl-CoA + NAD+ <=> 3-Oxotetradecanoyl-CoA + NADH (R04739, EC 1.1.1.35). Catalysed by 3-hydroxyacyl-CoA dehydrogenase: GZH47_12475.
- 3-Oxotetradecanoyl-CoA <=> Lauroyl-CoA + Acetyl-CoA. Lauroyl-CoA + Acetyl-CoA <=> CoA + 3-Oxotetradecanoyl-CoA (R03858, EC 2.3.1.16). Catalysed by acetyl-CoA acyltransferase: GZH47_12470.
- (S)-3-Hydroxydodecanoyl-CoA <=> 3-Oxododecanoyl-CoA. (S)-3-Hydroxydodecanoyl-CoA + NAD+ <=> 3-Oxododecanoyl-CoA + NADH + H+ (R04741, EC 1.1.1.35). Catalysed by 3-hydroxyacyl-CoA dehydrogenase: GZH47_12475.
- 3-Oxododecanoyl-CoA <=> Decanoyl-CoA + Acetyl-CoA. Decanoyl-CoA + Acetyl-CoA <=> CoA + 3-Oxododecanoyl-CoA (R04742, EC 2.3.1.16). Catalysed by acetyl-CoA acyltransferase: GZH47_12470.
- (S)-Hydroxydecanoyl-CoA <=> 3-Oxodecanoyl-CoA. (S)-Hydroxydecanoyl-CoA + NAD+ <=> 3-Oxodecanoyl-CoA + NADH + H+ (R04743, EC 1.1.1.35). Catalysed by 3-hydroxyacyl-CoA dehydrogenase: GZH47_12475.
- 3-Oxodecanoyl-CoA <=> Octanoyl-CoA + Acetyl-CoA. Octanoyl-CoA + Acetyl-CoA <=> CoA + 3-Oxodecanoyl-CoA (R03778, EC 2.3.1.16). Catalysed by acetyl-CoA acyltransferase: GZH47_12470.
- (S)-3-Hydroxyoctanoyl-CoA <=> 3-Oxooctanoyl-CoA. (S)-3-Hydroxyoctanoyl-CoA + NAD+ <=> 3-Oxooctanoyl-CoA + NADH + H+ (R04745, EC 1.1.1.35). Catalysed by 3-hydroxyacyl-CoA dehydrogenase: GZH47_12475.
- 3-Oxooctanoyl-CoA <=> Hexanoyl-CoA + Acetyl-CoA. Hexanoyl-CoA + Acetyl-CoA <=> CoA + 3-Oxooctanoyl-CoA (R04747, EC 2.3.1.16). Catalysed by acetyl-CoA acyltransferase: GZH47_12470.
- Hexanoyl-CoA => trans-Hex-2-enoyl-CoA. Hexanoyl-CoA + FAD <=> trans-Hex-2-enoyl-CoA + FADH2 (R04751, EC 1.3.8.1). Catalysed by butyryl-CoA dehydrogenase: GZH47_10885.
- (S)-Hydroxyhexanoyl-CoA <=> 3-Oxohexanoyl-CoA. (S)-Hydroxyhexanoyl-CoA + NAD+ <=> 3-Oxohexanoyl-CoA + NADH + H+ (R04748, EC 1.1.1.35). Catalysed by 3-hydroxyacyl-CoA dehydrogenase: GZH47_12475.
- 3-Oxohexanoyl-CoA <=> Butanoyl-CoA + Acetyl-CoA. Acetyl-CoA + Butanoyl-CoA <=> CoA + 3-Oxohexanoyl-CoA (R01177, EC 2.3.1.16, 2.3.1.9). Catalysed by acetyl-CoA C-acetyltransferase: GZH47_10880; acetyl-CoA acyltransferase: GZH47_12470.
- Butanoyl-CoA <=> Crotonoyl-CoA. Butanoyl-CoA + FAD <=> FADH2 + Crotonoyl-CoA (R01175, EC 1.3.8.1). Catalysed by butyryl-CoA dehydrogenase: GZH47_10885.
- (S)-3-Hydroxybutanoyl-CoA <=> Acetoacetyl-CoA. (S)-3-Hydroxybutanoyl-CoA + NAD+ <=> Acetoacetyl-CoA + NADH + H+ (R01975, EC 1.1.1.35). Catalysed by 3-hydroxyacyl-CoA dehydrogenase: GZH47_12475.
- Acetoacetyl-CoA <=> Acetyl-CoA. 2 Acetyl-CoA <=> CoA + Acetoacetyl-CoA (R00238, EC 2.3.1.16, 2.3.1.9). Catalysed by acetyl-CoA C-acetyltransferase: GZH47_10880; acetyl-CoA acyltransferase: GZH47_12470.
- Hexadecanoic acid => Palmitoyl-CoA. ATP + Hexadecanoic acid + CoA <=> AMP + Palmitoyl-CoA + Diphosphate (R01280, EC 6.2.1.3). Catalysed by long-chain-fatty-acid---CoA ligase: GZH47_12460.
- Hexadecanoyl-[acp] => 3-Oxostearoyl-[acp]. Hexadecanoyl-[acp] + Malonyl-[acyl-carrier protein] <=> 3-Oxostearoyl-[acp] + Acyl-carrier protein + CO2 (R07762, EC 2.3.1.179). Catalysed by 3-oxoacyl-[acyl-carrier-protein] synthase II: fabF, GZH47_16890.
- 3-Oxostearoyl-[acp] => (3R)-3-Hydroxyoctadecanoyl-[acyl-carrier protein]. 3-Oxostearoyl-[acp] + NADPH + H+ <=> (3R)-3-Hydroxyoctadecanoyl-[acyl-carrier protein] + NADP+ (R07763, EC 1.1.1.100). Catalysed by 3-oxoacyl-[acyl-carrier protein] reductase: GZH47_00405, GZH47_03590, fabG, GZH47_06370, GZH47_07665, GZH47_16900, GZH47_17180, GZH47_19220, GZH47_19600, GZH47_22800, GZH47_25065, GZH47_31190.
- (3R)-3-Hydroxyoctadecanoyl-[acyl-carrier protein] => (2E)-Octadecenoyl-[acp]. (3R)-3-Hydroxyoctadecanoyl-[acyl-carrier protein] <=> (2E)-Octadecenoyl-[acp] + H2O (R07764, EC 2.3.1.-, 4.2.1.-). Catalysed by 3-hydroxyacyl-[acyl-carrier-protein] dehydratase: fabZ.
- (2E)-Octadecenoyl-[acp] => Octadecanoyl-[acyl-carrier protein]. (2E)-Octadecenoyl-[acp] + NADH + H+ <=> Octadecanoyl-[acyl-carrier protein] + NAD+ (R07765, EC 1.3.1.9). Catalysed by enoyl-[acyl-carrier protein] reductase I: fabI.

This pathway is Fatty acid metabolism - Paenibacillus rhizovicinus.
KEGG pathway prz01212
Class: Pathway map

Modules complete in this genome:
- beta-Oxidation, acyl-CoA synthesis (M00086)
- Fatty acid biosynthesis, initiation (M00082)
- Fatty acid biosynthesis, elongation (M00083)
